One subsystem of Reduced_model_CF_ZeLa_P2_Bio147 (LewisLabUCSD/iCHO3K), a genome-scale metabolic model of an organism or community that the file does not name: 19 reactions and 25 genes.

reaction | equation | compartment | EC | gene rule | PMID
Fucokinase | atp c10h12n5o13p3 + l-fucose => proton + adp c10h12n5o10p2 + l-fucose 1-phosphate | cytosol | 2.7.1.52 | Fcsk | -
fucose-1-phosphate guanylyltransferase | proton + gtp c10h12n5o14p3 + l-fucose 1-phosphate <=> diphosphate + gdp-l-fucose | cytosol | 2.7.7.30 | Fpgt | -
hexokinase (D-mannose:ATP) | atp c10h12n5o13p3 + d-mannose => proton + adp c10h12n5o10p2 + d-mannose 6-phosphate | cytosol | 2.7.1.1, 2.7.1.7 | Gck or Hk1 or Hk2 or Hk3 or Hkdc1 | -
mannose-6-phosphate isomerase | d-mannose 6-phosphate <=> d-fructose 6-phosphate | cytosol | 5.3.1.8 | Mpi | -
phosphofructokinase (UTP-dependent) | Uridine 5'-triphosphate + d-fructose 6-phosphate => proton + d-fructose 1,6-bisphosphate + udp c9h11n2o12p2 | cytosol | - | Pfkp or Pfkl or Pfkm or (Pfkp and Pfkl) or (Pfkp and Pfkm) or (Pfkm and Pfkl) | -
6-phosphofructo-2-kinase | atp c10h12n5o13p3 + d-fructose 6-phosphate => proton + adp c10h12n5o10p2 + d fructose 2 6 bisphosphate c6h10o12p2 | cytosol | 2.7.1.105 | Pfkfb1 or Pfkfb3 or Pfkfb4 or Pfkfb2 | -
Fructose-2,6-bisphosphate 2-phosphatase | h2o + d fructose 2 6 bisphosphate c6h10o12p2 => phosphate + d-fructose 6-phosphate | cytosol | 3.1.3.46 | Pfkfb1 or Pfkfb3 or Pfkfb4 or Pfkfb2 or Tigar | -
phosphomannomutase | d-mannose 1-phosphate <=> d-mannose 6-phosphate | cytosol | 5.4.2.8 | Pmm2 or Pmm1 | -
mannose-1-phosphate guanylyltransferase (GDP) | proton + gdp c10h12n5o11p2 + d-mannose 1-phosphate => phosphate + gdp-d-mannose | cytosol | 2.7.7.22 | Gmppa or Gmppb | -
GDP-D-mannose dehydratase | gdp-d-mannose => h2o + gdp-4-dehydro-6-deoxy-d-mannose | cytosol | 4.2.1.47 | Gmds | -
GTP:alpha-D-mannose-1-phosphate guanylyltransferase Fructose and mannose metabolism EC:2.7.7.13 | proton + gtp c10h12n5o14p3 + d-mannose 1-phosphate => diphosphate + gdp-d-mannose | cytosol | - | Gmppa or Gmppb | -
Glycolysis / Glyconeogenesis EC:2.7.1.1 | itp c10h11n4o14p3 + d-mannose => proton + idp c10h11n4o11p2 + d-mannose 6-phosphate | cytosol | 2.7.1.1 | Hk1 or Hk2 or Hk3 | -
Glycolysis / Glyconeogenesis EC:2.7.1.1 | datp c10h12n5o12p3 + d-mannose => proton + dadp c10h12n5o9p2 + d-mannose 6-phosphate | cytosol | 2.7.1.1 | Hk1 or Hk2 or Hk3 | -
D-sorbitol reductase | proton + nicotinamide adenine dinucleotide phosphate - reduced + d-glucose => nicotinamide adenine dinucleotide phosphate + Sorbitol | cytosol | 1.1.1.19, 1.1.1.2, 1.1.1.21 | Akr1a1 or Akr1b1 | -
D-sorbitol dehydrogenase (D-fructose producing) | nicotinamide adenine dinucleotide + Sorbitol => proton + nicotinamide adenine dinucleotide - reduced + d-fructose | cytosol | 1.1.1.14, 1.1.1.15 | Sord | -
hexokinase (D-fructose:ATP) | atp c10h12n5o13p3 + d-fructose => proton + adp c10h12n5o10p2 + d-fructose 6-phosphate | cytosol | 2.7.1.1, 2.7.1.4 | Gck or Hk1 or Hk2 or Hk3 or Hkdc1 | -
Glycolysis / Glyconeogenesis EC:2.7.1.1 | itp c10h11n4o14p3 + d-fructose => proton + d-fructose 6-phosphate + idp c10h11n4o11p2 | cytosol | - | Hk1 or Hk2 or Hk3 | -
Glycolysis / Glyconeogenesis EC:2.7.1.1 | datp c10h12n5o12p3 + d-fructose => proton + d-fructose 6-phosphate + dadp c10h12n5o9p2 | cytosol | - | Hk1 or Hk2 or Hk3 | -
triokinase | atp c10h12n5o13p3 + d-glyceraldehyde => proton + adp c10h12n5o10p2 + glyceraldehyde 3-phosphate | cytosol | 2.7.1.28 | Tkfc | -

Genes: Pfkp, Pfkl, Pfkm, Fpgt, Pfkfb1, Pfkfb3, Pfkfb4, Pfkfb2, Tigar, Fcsk, Gmds, Gck, Hk1, Hk2, Hk3, Hkdc1, Gmppa, Gmppb, Mpi, Pmm2, Pmm1, Sord, Akr1a1, Akr1b1, Tkfc

Subsystem: FRUCTOSE AND MANNOSE METABOLISM